Metabolic pathways - Streptomyces sp. S6 (part 3 of 6)
KEGG pathway stry01100
Organism: Streptomyces sp. S6 (Prokaryotes > Bacteria > Actinomycetota > Streptomyces)
The steps and any description are KEGG's general ones. This genome's genes are matched to them by orthology.

[C5 isoprenoid biosynthesis, non-mevalonate pathway (module M00096, partly present)]
Step 7: 1-Hydroxy-2-methyl-2-butenyl 4-diphosphate <=> Isopentenyl diphosphate. 1-Hydroxy-2-methyl-2-butenyl 4-diphosphate + 2 Reduced ferredoxin + 2 H+ <=> Isopentenyl diphosphate + 2 Oxidized ferredoxin + H2O (R05884, EC 1.17.7.4). Catalysed by 4-hydroxy-3-methylbut-2-en-1-yl diphosphate reductase: EQG64_23400.
Step 8: Isopentenyl diphosphate <=> Dimethylallyl diphosphate (R01123, EC 5.3.3.2). Catalysed by isopentenyl-diphosphate Delta-isomerase: EQG64_31305.

[Purine degradation, xanthine => urea (module M00546, partly present)]
Step 1: Xanthine <=> Urate. Reaction R02103 (EQG64_00950), as in step 7 of module M00958.
Step 2: Urate <=> 5-Hydroxyisourate. Urate + Oxygen + H2O <=> 5-Hydroxyisourate + Hydrogen peroxide (R02106, EC 1.7.3.3). Catalysed by urate oxidase: pucL (EQG64_29500).
Step 3: 5-Hydroxyisourate <=> 5-Hydroxy-2-oxo-4-ureido-2,5-dihydro-1H-imidazole-5-carboxylate. Reaction R06601. No gene is listed for this step.
Step 4: 5-Hydroxy-2-oxo-4-ureido-2,5-dihydro-1H-imidazole-5-carboxylate <=> (S)-Allantoin. 5-Hydroxy-2-oxo-4-ureido-2,5-dihydro-1H-imidazole-5-carboxylate <=> (S)-Allantoin + CO2 (R06604, EC 4.1.1.97). Catalysed by 2-oxo-4-hydroxy-4-carboxy-5-ureidoimidazoline decarboxylase: uraD (EQG64_29490).
Step 5: (S)-Allantoin <=> Allantoate. (S)-Allantoin + H2O <=> Allantoate (R02425, EC 3.5.2.5). Catalysed by allantoinase: allB (EQG64_29605).
Step 6: Allantoate <=> Urea. Allantoate + H2O <=> (S)-Ureidoglycolate + Urea (R02422, EC 3.5.3.4). Catalysed by allantoicase: alc (EQG64_10135).

[Pyrimidine deoxyribonucleotide biosynthesis, UDP => dTTP (module M00938, partly present)]
Step 1: UDP <=> dUDP. Reaction R02018 (EQG64_27370, nrdE, EQG64_24315), as in step 7 of module M00053.
Step 2: dUDP <=> dUTP. Reaction R02331 (EQG64_09915), as in step 8 of module M00053.
Step 3: dUTP <=> dUMP. dUTP + H2O <=> dUMP + Diphosphate (R02100, EC 3.6.1.23). Catalysed by dUTP diphosphatase: EQG64_27635.
Step 4: dUMP <=> dTMP. Reaction R02101 or R06613. No gene is listed for this step.
Step 5: dTMP <=> dTDP. ATP + dTMP <=> ADP + dTDP (R02094, EC 2.7.4.9). Catalysed by dTMP kinase: EQG64_15070, EQG64_18470.
Step 6: dTDP <=> dTTP. ATP + dTDP <=> ADP + dTTP (R02093, EC 2.7.4.6). Catalysed by nucleoside-diphosphate kinase: EQG64_09915.

[Ornithine biosynthesis, glutamate => ornithine (module M00028, partly present)]
Step 1: L-Glutamate <=> N-Acetyl-L-glutamate. Acetyl-CoA + L-Glutamate <=> CoA + N-Acetyl-L-glutamate (R00259, EC 2.3.1.1). Catalysed by amino-acid N-acetyltransferase: EQG64_14650; glutamate N-acetyltransferase / amino-acid N-acetyltransferase: argJ (EQG64_04455).
Step 2: N-Acetyl-L-glutamate <=> N-Acetyl-L-glutamate 5-phosphate. ATP + N-Acetyl-L-glutamate <=> ADP + N-Acetyl-L-glutamate 5-phosphate (R02649, EC 2.7.2.8). Catalysed by acetylglutamate kinase: argB (EQG64_04450).
Step 3: N-Acetyl-L-glutamate 5-phosphate <=> N-Acetyl-L-glutamate 5-semialdehyde. Reaction R03443. No gene is listed for this step.
Step 4: N-Acetyl-L-glutamate 5-semialdehyde <=> N-Acetylornithine. N-Acetylornithine + 2-Oxoglutarate <=> N-Acetyl-L-glutamate 5-semialdehyde + L-Glutamate (R02283, EC 2.6.1.11). Catalysed by acetylornithine/N-succinyldiaminopimelate aminotransferase: EQG64_04445.
Step 5: N-Acetylornithine <=> L-Ornithine. N-Acetylornithine + L-Glutamate <=> L-Ornithine + N-Acetyl-L-glutamate (R02282, EC 2.3.1.35). Catalysed by glutamate N-acetyltransferase / amino-acid N-acetyltransferase: argJ.

[Pyrimidine degradation, uracil => beta-alanine, thymine => 3-aminoisobutanoate (module M00046, partly present)]
Step 1: Uracil <=> 5,6-Dihydrouracil. Reaction R00978 or R00977. No gene is listed for this step.
Step 2: 5,6-Dihydrouracil <=> 3-Ureidopropionate. 5,6-Dihydrouracil + H2O <=> 3-Ureidopropionate (R02269, EC 3.5.2.2). Catalysed by dihydropyrimidinase: hydA (EQG64_29940).
Step 3: 3-Ureidopropionate <=> beta-Alanine. 3-Ureidopropionate + H2O <=> beta-Alanine + CO2 + Ammonia (R00905, EC 3.5.1.6). Catalysed by beta-ureidopropionase: EQG64_29930.
Step 4: New starting compound: Thymine <=> (R)-5,6-Dihydrothymine. Reaction R01415 or R11026. No gene is listed for this step.
Step 5: (R)-5,6-Dihydrothymine <=> (R)-3-Ureidoisobutyrate. (R)-5,6-Dihydrothymine + H2O <=> (R)-3-Ureidoisobutyrate (R03055, EC 3.5.2.2). Catalysed by dihydropyrimidinase: hydA.
Step 6: (R)-3-Ureidoisobutyrate <=> (R)-3-Amino-2-methylpropanoate. (R)-3-Ureidoisobutyrate + H2O <=> (R)-3-Amino-2-methylpropanoate + CO2 + Ammonia (R04666, EC 3.5.1.6). Catalysed by beta-ureidopropionase: EQG64_29930.

[Ectoine biosynthesis, aspartate => ectoine (module M00033, partly present)]
Step 1: L-Aspartate <=> 4-Phospho-L-aspartate. Reaction R00480 (EQG64_15400), as in step 1 of module M00016.
Step 2: 4-Phospho-L-aspartate <=> L-Aspartate 4-semialdehyde. Reaction R02291 (EQG64_10120, EQG64_15395), as in step 2 of module M00016.
Step 3: L-Aspartate 4-semialdehyde <=> L-2,4-Diaminobutanoate. Reaction R06977. No gene is listed for this step.
Step 4: L-2,4-Diaminobutanoate <=> N(gamma)-Acetyldiaminobutyrate. L-2,4-Diaminobutanoate + Acetyl-CoA <=> N(gamma)-Acetyldiaminobutyrate + CoA (R06978, EC 2.3.1.178). Catalysed by L-2,4-diaminobutyric acid acetyltransferase: ectA (EQG64_06105), ectA (EQG64_12880).
Step 5: N(gamma)-Acetyldiaminobutyrate <=> Ectoine. N(gamma)-Acetyldiaminobutyrate <=> H2O + Ectoine (R06979, EC 4.2.1.108). Catalysed by L-ectoine synthase: EQG64_06115, EQG64_12885, EQG64_15530.

[NAD biosynthesis, aspartate => quinolinate => NAD (module M00115, partly present)]
Step 1: L-Aspartate <=> Iminoaspartate. L-Aspartate + Oxygen <=> Iminoaspartate + Hydrogen peroxide (R00481, EC 1.4.3.16). Catalysed by L-aspartate oxidase: EQG64_14680.
Step 2: Iminoaspartate <=> Quinolinate. Quinolinate + 2 H2O + Orthophosphate <=> Iminoaspartate + Glycerone phosphate (R04292, EC 2.5.1.72). Catalysed by quinolinate synthase: nadA (EQG64_07575).
Step 3: Quinolinate <=> Nicotinate D-ribonucleotide. Nicotinate D-ribonucleotide + Diphosphate + CO2 <=> Quinolinate + 5-Phospho-alpha-D-ribose 1-diphosphate (R03348, EC 2.4.2.19). Catalysed by nicotinate-nucleotide pyrophosphorylase (carboxylating): EQG64_14675.
Step 4: Nicotinate D-ribonucleotide <=> Deamino-NAD+. ATP + Nicotinate D-ribonucleotide <=> Diphosphate + Deamino-NAD+ (R03005, EC 2.7.7.18). Catalysed by nicotinate-nucleotide adenylyltransferase: EQG64_09755.
Step 5: Deamino-NAD+ <=> NAD+. Reaction R00189 or R00257. No gene is listed for this step.

[Fatty acid biosynthesis, initiation (module M00082, partly present)]
Step 1: Acetyl-CoA <=> Malonyl-CoA. ATP + Acetyl-CoA + HCO3- <=> ADP + Orthophosphate + Malonyl-CoA (R00742, EC 6.4.1.2). Catalysed by acetyl-CoA/propionyl-CoA/long-chain acyl-CoA carboxylase, biotin carboxylase, biotin carboxyl carrier protein: EQG64_22765.
Step 2: Malonyl-CoA <=> Malonyl-[acyl-carrier protein]. Malonyl-CoA + Acyl-carrier protein <=> CoA + Malonyl-[acyl-carrier protein] (R01626, EC 2.3.1.39). Catalysed by [acyl-carrier-protein] S-malonyltransferase: EQG64_00060, EQG64_15955.
Step 3: From the substrate of step 1: Acetyl-CoA <=> Acetyl-[acyl-carrier protein]. Reaction R01624. No gene is listed for this step.
Step 4: Acetyl-[acyl-carrier protein] + Malonyl-[acyl-carrier protein] <=> Acetoacetyl-[acp]. Acetyl-[acyl-carrier protein] + Malonyl-[acyl-carrier protein] <=> Acetoacetyl-[acp] + CO2 + Acyl-carrier protein (R04355, EC 2.3.1.179). Catalysed by 3-oxoacyl-[acyl-carrier-protein] synthase II: fabF.
Alternative to steps 3-4: Acetyl-CoA + Malonyl-[acyl-carrier protein] <=> Acetoacetyl-[acp]. Acetyl-CoA + Malonyl-[acyl-carrier protein] <=> Acetoacetyl-[acp] + CoA + CO2 (R10707, EC 2.3.1.180). Catalysed by 3-oxoacyl-[acyl-carrier-protein] synthase III: EQG64_00860, EQG64_08835, EQG64_30155, EQG64_30160.

[Guanine ribonucleotide degradation, GMP => Urate (module M00959, partly present)]
Step 1: GMP <=> Guanosine. GMP + H2O <=> Guanosine + Orthophosphate (R01227, EC 3.1.3.5). Catalysed by 5'-nucleotidase: EQG64_18795; 5'-nucleotidase: EQG64_11170.
Step 2: Guanosine <=> Guanine. Guanosine + Orthophosphate <=> Guanine + alpha-D-Ribose 1-phosphate (R02147, EC 2.4.2.1). Catalysed by purine-nucleoside phosphorylase: EQG64_22740; purine-nucleoside/S-methyl-5'-thioadenosine phosphorylase / adenosine deaminase: EQG64_07170.
Step 3: Guanine <=> Xanthine. Guanine + H2O <=> Xanthine + Ammonia (R01676, EC 3.5.4.3). Catalysed by guanine deaminase: EQG64_15590.
Step 4: Xanthine <=> Urate. Reaction R02103 (EQG64_00950), as in step 7 of module M00958.

[Thiamine biosynthesis, archaea, AIR (+ NAD+) => TMP/TPP (module M00896, partly present)]
Step 1: Glycine + NAD+ <=> ADP-5-ethyl-4-methylthiazole-2-carboxylate. Reaction R12026. No gene is listed for this step.
Step 2: ADP-5-ethyl-4-methylthiazole-2-carboxylate <=> 2-(2-Carboxy-4-methylthiazol-5-yl)ethyl phosphate. Reaction R10711. No gene is listed for this step.
Step 3: New starting compound: Aminoimidazole ribotide <=> 4-Amino-2-methyl-5-(phosphooxymethyl)pyrimidine. Aminoimidazole ribotide + S-Adenosyl-L-methionine <=> 4-Amino-2-methyl-5-(phosphooxymethyl)pyrimidine + 5'-Deoxyadenosine + L-Methionine + Formate + CO (R03472, EC 4.1.99.17). Catalysed by phosphomethylpyrimidine synthase: thiC (EQG64_17415).
Step 4: 4-Amino-2-methyl-5-(phosphooxymethyl)pyrimidine <=> 4-Amino-5-hydroxymethyl-2-methylpyrimidine diphosphate. ATP + 4-Amino-2-methyl-5-(phosphooxymethyl)pyrimidine <=> ADP + 4-Amino-5-hydroxymethyl-2-methylpyrimidine diphosphate (R04509, EC 2.7.4.7). Catalysed by hydroxymethylpyrimidine/phosphomethylpyrimidine kinase: thiD (EQG64_26325).
Step 5: 4-Amino-5-hydroxymethyl-2-methylpyrimidine diphosphate + 2-(2-Carboxy-4-methylthiazol-5-yl)ethyl phosphate <=> Thiamin monophosphate. 4-Amino-5-hydroxymethyl-2-methylpyrimidine diphosphate + 2-(2-Carboxy-4-methylthiazol-5-yl)ethyl phosphate <=> Thiamin monophosphate + Diphosphate + CO2 (R10712, EC 2.5.1.3). Catalysed by thiamine-phosphate pyrophosphorylase: EQG64_07310.
Step 6: Thiamin monophosphate <=> Thiamin diphosphate. ATP + Thiamin monophosphate <=> ADP + Thiamin diphosphate (R00617, EC 2.7.4.16). Catalysed by thiamine-monophosphate kinase: EQG64_26320.

[Menaquinone biosynthesis, futalosine pathway (module M00930, partly present)]
Step 1: Chorismate <=> 3-[(1-Carboxyvinyl)oxy]benzoate. Reaction R10666. No gene is listed for this step.
Step 2: 3-[(1-Carboxyvinyl)oxy]benzoate <=> 6-Amino-6-deoxyfutalosine. S-Adenosyl-L-methionine + 3-[(1-Carboxyvinyl)oxy]benzoate + H2O <=> 6-Amino-6-deoxyfutalosine + L-Methionine + HCO3- (R10667, EC 2.5.1.120). Catalysed by aminodeoxyfutalosine synthase: mqnE (EQG64_14170).
Step 3: 6-Amino-6-deoxyfutalosine <=> Futalosine. 6-Amino-6-deoxyfutalosine + H2O <=> Futalosine + Ammonia (R10695, EC 3.5.4.40). Catalysed by aminodeoxyfutalosine deaminase: EQG64_26645.
Step 4: Futalosine <=> Dehypoxanthine futalosine. Reaction R08587. No gene is listed for this step.
Step 5: Dehypoxanthine futalosine <=> Cyclic dehypoxanthine futalosine. Dehypoxanthine futalosine + S-Adenosyl-L-methionine <=> Cyclic dehypoxanthine futalosine + 5'-Deoxyadenosine + L-Methionine (R08588, EC 1.21.98.1). Catalysed by cyclic dehypoxanthinyl futalosine synthase: mqnC (EQG64_20865).
Step 6: Cyclic dehypoxanthine futalosine <=> 1,4-Dihydroxy-6-naphthoate. Cyclic dehypoxanthine futalosine <=> 1,4-Dihydroxy-6-naphthoate + Glycerone (R08589, EC 4.1.99.29). Catalysed by 5,8-dihydroxy-2-naphthoate synthase: EQG64_19820.

[UDP-MurNAc biosynthesis, Fru-6P => UDP-MurNAc (module M00995, partly present)]
Step 1: D-Fructose 6-phosphate <=> D-Glucosamine 6-phosphate. L-Glutamine + D-Fructose 6-phosphate <=> L-Glutamate + D-Glucosamine 6-phosphate (R00768, EC 2.6.1.16). Catalysed by glutamine---fructose-6-phosphate transaminase (isomerizing): glmS (EQG64_10930), glmS (EQG64_21830), EQG64_24375.
Step 2: D-Glucosamine 6-phosphate <=> alpha-D-Glucosamine 1-phosphate. Reaction R02060. No gene is listed for this step.
Step 3: alpha-D-Glucosamine 1-phosphate <=> N-Acetyl-alpha-D-glucosamine 1-phosphate. Acetyl-CoA + alpha-D-Glucosamine 1-phosphate <=> CoA + N-Acetyl-alpha-D-glucosamine 1-phosphate (R05332, EC 2.3.1.157). Catalysed by bifunctional UDP-N-acetylglucosamine pyrophosphorylase / glucosamine-1-phosphate N-acetyltransferase: glmU (EQG64_12960).
Step 4: N-Acetyl-alpha-D-glucosamine 1-phosphate <=> UDP-N-acetyl-alpha-D-glucosamine. UTP + N-Acetyl-alpha-D-glucosamine 1-phosphate <=> Diphosphate + UDP-N-acetyl-alpha-D-glucosamine (R00416, EC 2.7.7.23). Catalysed by bifunctional UDP-N-acetylglucosamine pyrophosphorylase / glucosamine-1-phosphate N-acetyltransferase: glmU.
Step 5: UDP-N-acetyl-alpha-D-glucosamine <=> UDP-N-acetyl-3-(1-carboxyvinyl)-D-glucosamine. Phosphoenolpyruvate + UDP-N-acetyl-alpha-D-glucosamine <=> UDP-N-acetyl-3-(1-carboxyvinyl)-D-glucosamine + Orthophosphate (R00660, EC 2.5.1.7). Catalysed by UDP-N-acetylglucosamine 1-carboxyvinyltransferase: murA (EQG64_11875), EQG64_28475.
Step 6: UDP-N-acetyl-3-(1-carboxyvinyl)-D-glucosamine <=> UDP-N-acetylmuramate. Reaction R03191 or R03192. No gene is listed for this step.

[Phenylalanine biosynthesis, chorismate => phenylpyruvate => phenylalanine (module M00024, partly present)]
Step 1: Chorismate <=> Prephenate (R01715, EC 5.4.99.5). Catalysed by chorismate mutase: aroH (EQG64_05505).
Step 2: Prephenate <=> Phenylpyruvate. Prephenate <=> Phenylpyruvate + H2O + CO2 (R01373, EC 4.2.1.51). Catalysed by prephenate dehydratase: pheA (EQG64_17530).
Step 3: Phenylpyruvate <=> L-Phenylalanine. L-Phenylalanine + 2-Oxoglutarate <=> Phenylpyruvate + L-Glutamate (R00694, EC 2.6.1.1, 2.6.1.9). Catalysed by aspartate aminotransferase: EQG64_21335; histidinol-phosphate aminotransferase: EQG64_07020, hisC.

[C1-unit interconversion, prokaryotes (module M00140, partly present)]
Step 1: Tetrahydrofolate <=> 5,10-Methylenetetrahydrofolate. 5,10-Methylenetetrahydrofolate + Glycine + H2O <=> Tetrahydrofolate + L-Serine (R00945, EC 2.1.2.1). Catalysed by glycine hydroxymethyltransferase: EQG64_25680.
Step 2: 5,10-Methylenetetrahydrofolate <=> 5,10-Methenyltetrahydrofolate. 5,10-Methylenetetrahydrofolate + NADP+ <=> 5,10-Methenyltetrahydrofolate + NADPH (R01220, EC 1.5.1.5). Catalysed by methylenetetrahydrofolate dehydrogenase (NADP+) / methenyltetrahydrofolate cyclohydrolase: EQG64_22180.
Step 3: 5,10-Methenyltetrahydrofolate <=> 10-Formyltetrahydrofolate. 5,10-Methenyltetrahydrofolate + H2O <=> 10-Formyltetrahydrofolate + H+ (R01655, EC 3.5.4.9). Catalysed by methylenetetrahydrofolate dehydrogenase (NADP+) / methenyltetrahydrofolate cyclohydrolase: EQG64_22180.
Step 4: 10-Formyltetrahydrofolate <=> Tetrahydrofolate. Reaction R00943. No gene is listed for this step.

[Pantothenate biosynthesis, valine/L-aspartate => pantothenate (module M00119, partly present)]
Step 1: L-Valine <=> 3-Methyl-2-oxobutanoic acid. Reaction R01214 (EQG64_04265, EQG64_25960), as in step 5 of module M00019.
Step 2: 3-Methyl-2-oxobutanoic acid <=> 2-Dehydropantoate. 5,10-Methylenetetrahydrofolate + 3-Methyl-2-oxobutanoic acid + H2O <=> Tetrahydrofolate + 2-Dehydropantoate (R01226, EC 2.1.2.11). Catalysed by 3-methyl-2-oxobutanoate hydroxymethyltransferase: panB (EQG64_08065).
Step 3: 2-Dehydropantoate <=> (R)-Pantoate. Reaction R02472. No gene is listed for this step.
Step 4: New starting compound: L-Aspartate <=> beta-Alanine. L-Aspartate <=> beta-Alanine + CO2 (R00489, EC 4.1.1.11, 4.1.1.15). Catalysed by aspartate 1-decarboxylase: EQG64_00070, EQG64_32125; glutamate decarboxylase: EQG64_14855.
Step 5: (R)-Pantoate + beta-Alanine <=> Pantothenate. Reaction R02473. No gene is listed for this step.

[Molybdenum cofactor biosynthesis, GTP => molybdenum cofactor (module M00880, partly present)]
Step 1: GTP <=> (8S)-3',8-Cyclo-7,8-dihydroguanosine 5'-triphosphate. GTP + S-Adenosyl-L-methionine + Reduced acceptor <=> (8S)-3',8-Cyclo-7,8-dihydroguanosine 5'-triphosphate + 5'-Deoxyadenosine + L-Methionine + Acceptor (R09394, EC 4.1.99.22). Catalysed by GTP 3',8-cyclase: moaA (EQG64_05905).
Step 2: (8S)-3',8-Cyclo-7,8-dihydroguanosine 5'-triphosphate <=> Precursor Z. (8S)-3',8-Cyclo-7,8-dihydroguanosine 5'-triphosphate + H2O <=> Precursor Z + Diphosphate (R11372, EC 4.6.1.17). Catalysed by cyclic pyranopterin monophosphate synthase: moaC (EQG64_13470).
Step 3: Precursor Z <=> Molybdopterin. Precursor Z + 2 Thiocarboxy-[sulfur-carrier protein] <=> Molybdopterin + 2 Sulfur-carrier protein (R09395, EC 2.8.1.12). Catalysed by molybdopterin synthase catalytic subunit: EQG64_24150.
Step 4: Molybdopterin <=> Adenylated molybdopterin. Reaction R09726. No gene is listed for this step.
Step 5: Adenylated molybdopterin <=> Molybdoenzyme molybdenum cofactor. Reaction R09735. No gene is listed for this step.

[Thiamine salvage pathway, HMP/HET => TMP (module M00899, partly present)]
Step 1: 5-(2-Hydroxyethyl)-4-methylthiazole <=> 4-Methyl-5-(2-phosphooxyethyl)thiazole. Reaction R04448. No gene is listed for this step.
Step 2: New starting compound: 4-Amino-5-hydroxymethyl-2-methylpyrimidine <=> 4-Amino-2-methyl-5-(phosphooxymethyl)pyrimidine. ATP + 4-Amino-5-hydroxymethyl-2-methylpyrimidine <=> ADP + 4-Amino-2-methyl-5-(phosphooxymethyl)pyrimidine (R03471, EC 2.7.1.49). Catalysed by hydroxymethylpyrimidine/phosphomethylpyrimidine kinase: thiD.
Step 3: 4-Amino-2-methyl-5-(phosphooxymethyl)pyrimidine <=> 4-Amino-5-hydroxymethyl-2-methylpyrimidine diphosphate. Reaction R04509 (thiD), as in step 4 of module M00896.
Step 4: 4-Amino-5-hydroxymethyl-2-methylpyrimidine diphosphate + 4-Methyl-5-(2-phosphooxyethyl)thiazole <=> Thiamin monophosphate. 4-Amino-5-hydroxymethyl-2-methylpyrimidine diphosphate + 4-Methyl-5-(2-phosphooxyethyl)thiazole <=> Diphosphate + Thiamin monophosphate (R03223, EC 2.5.1.3). Catalysed by thiamine-phosphate pyrophosphorylase: EQG64_07310.

[Ergothioneine biosynthesis, bacteria, histidine => ergothioneine (module M01062, partly present)]
Step 1: L-Glutamate + L-Cysteine <=> gamma-L-Glutamyl-L-cysteine. Reaction R00894. No gene is listed for this step.
Step 2: New starting compound: L-Histidine <=> Hercynine. L-Histidine + 3 S-Adenosyl-L-methionine + H+ <=> Hercynine + 3 S-Adenosyl-L-homocysteine (R01169, EC 2.1.1.44). Catalysed by L-histidine Nalpha-methyltransferase: egtD (EQG64_32490).
Step 3: gamma-L-Glutamyl-L-cysteine + Hercynine <=> gamma-L-Glutamyl-S-(hercyn-2-yl)-L-cysteine S-oxide. Hercynine + gamma-L-Glutamyl-L-cysteine + Oxygen <=> gamma-L-Glutamyl-S-(hercyn-2-yl)-L-cysteine S-oxide + H2O (R11013, EC 1.14.99.50). Catalysed by gamma-glutamyl hercynylcysteine S-oxide synthase: EQG64_32500.
Step 4: gamma-L-Glutamyl-S-(hercyn-2-yl)-L-cysteine S-oxide <=> S-(Hercyn-2-yl)-L-cysteine S-oxide. gamma-L-Glutamyl-S-(hercyn-2-yl)-L-cysteine S-oxide + H2O <=> S-(Hercyn-2-yl)-L-cysteine S-oxide + L-Glutamate (R11021, EC 3.5.1.118). Catalysed by gamma-glutamyl hercynylcysteine S-oxide hydrolase: egtC (EQG64_32495).
Step 5: S-(Hercyn-2-yl)-L-cysteine S-oxide <=> Ergothioneine. Reaction R11023. No gene is listed for this step.

[GABA (gamma-Aminobutyrate) shunt (module M00027, partly present)]
Step 1: L-Glutamate <=> 4-Aminobutanoate. L-Glutamate <=> 4-Aminobutanoate + CO2 (R00261, EC 4.1.1.15). Catalysed by glutamate decarboxylase: EQG64_14855.
Step 2: 4-Aminobutanoate <=> Succinate semialdehyde. 4-Aminobutanoate + 2-Oxoglutarate <=> Succinate semialdehyde + L-Glutamate (R01648, EC 2.6.1.19). Catalysed by 4-aminobutyrate aminotransferase: EQG64_29935; 4-aminobutyrate aminotransferase / (S)-3-amino-2-methylpropionate transaminase / 5-aminovalerate transaminase: gabT.
Step 3: Succinate semialdehyde <=> Succinate. Reaction R00713 or R00714. No gene is listed for this step.

[Galactose degradation, Leloir pathway, galactose => alpha-D-glucose-1P (module M00632, partly present)]
Step 1: D-Galactose <=> alpha-D-Galactose. Reaction R10619. No gene is listed for this step.
Step 2: alpha-D-Galactose <=> alpha-D-Galactose 1-phosphate. ATP + alpha-D-Galactose <=> ADP + alpha-D-Galactose 1-phosphate (R01092, EC 2.7.1.6). Catalysed by galactokinase: galK (EQG64_13025).
Step 3: alpha-D-Galactose 1-phosphate + UDP-glucose <=> UDP-alpha-D-galactose + D-Glucose 1-phosphate. Reaction R00955. No gene is listed for this step.
Step 4: UDP-alpha-D-galactose <=> UDP-glucose. UDP-glucose <=> UDP-alpha-D-galactose (R00291, EC 5.1.3.2). Catalysed by UDP-glucose 4-epimerase: galE (EQG64_13030), EQG64_13660, galE (EQG64_31320).

[Phosphatidylethanolamine (PE) biosynthesis, PA => PS => PE (module M00093, partly present)]
Step 1: Phosphatidate <=> CDP-diacylglycerol. Reaction R01799. No gene is listed for this step.
Step 2: CDP-diacylglycerol <=> Phosphatidylserine. CDP-diacylglycerol + L-Serine <=> CMP + Phosphatidylserine (R01800, EC 2.7.8.8). Catalysed by CDP-diacylglycerol---serine O-phosphatidyltransferase: pssA (EQG64_30295).
Step 3: Phosphatidylserine <=> Phosphatidylethanolamine. Phosphatidylserine <=> Phosphatidylethanolamine + CO2 (R02055, EC 4.1.1.65). Catalysed by phosphatidylserine decarboxylase: EQG64_30300.

[Glycogen degradation, glycogen => glucose-6P (module M00855, partly present)]
Step 1: Starch <=> D-Glucose 1-phosphate. Starch + Orthophosphate <=> Amylose + D-Glucose 1-phosphate (R02111, EC 2.4.1.1). Catalysed by glycogen phosphorylase: EQG64_25335; 4-alpha-glucanotransferase: malQ (EQG64_10150).
Step 2: D-Glucose 1-phosphate <=> D-Glucose 6-phosphate (R08639, EC 5.4.2.2). Catalysed by phosphoglucomutase: EQG64_01100.

[Further reactions]
Acetoacetyl-[acp] <=> (3R)-3-Hydroxybutanoyl-[acyl-carrier protein]. (3R)-3-Hydroxybutanoyl-[acyl-carrier protein] + NADP+ <=> Acetoacetyl-[acp] + NADPH + H+ (R04533, EC 1.1.1.100). Catalysed by 3-oxoacyl-[acyl-carrier protein] reductase: fabG, EQG64_05965, EQG64_15920, EQG64_32610.
(3R)-3-Hydroxybutanoyl-[acyl-carrier protein] <=> But-2-enoyl-[acyl-carrier protein]. (3R)-3-Hydroxybutanoyl-[acyl-carrier protein] <=> But-2-enoyl-[acyl-carrier protein] + H2O (R04428, EC 4.2.1.59). Catalysed by 3-hydroxyacyl-[acyl-carrier-protein] dehydratase: fabZ.
Butyryl-[acp] + Malonyl-[acyl-carrier protein] <=> 3-Oxohexanoyl-[acp]. Butyryl-[acp] + Malonyl-[acyl-carrier protein] <=> 3-Oxohexanoyl-[acp] + CO2 + Acyl-carrier protein (R04952, EC 2.3.1.179). Catalysed by 3-oxoacyl-[acyl-carrier-protein] synthase II: fabF.
3-Oxohexanoyl-[acp] <=> (3R)-3-Hydroxyhexanoyl-[acyl-carrier protein]. (3R)-3-Hydroxyhexanoyl-[acyl-carrier protein] + NADP+ <=> 3-Oxohexanoyl-[acp] + NADPH + H+ (R04953, EC 1.1.1.100). Catalysed by 3-oxoacyl-[acyl-carrier protein] reductase: fabG, EQG64_05965, EQG64_15920, EQG64_32610.
(3R)-3-Hydroxyhexanoyl-[acyl-carrier protein] <=> trans-Hex-2-enoyl-[acp]. (3R)-3-Hydroxyhexanoyl-[acyl-carrier protein] <=> trans-Hex-2-enoyl-[acp] + H2O (R04954, EC 4.2.1.59). Catalysed by 3-hydroxyacyl-[acyl-carrier-protein] dehydratase: fabZ.
Hexanoyl-[acp] + Malonyl-[acyl-carrier protein] <=> 3-Oxooctanoyl-[acp]. Hexanoyl-[acp] + Malonyl-[acyl-carrier protein] <=> 3-Oxooctanoyl-[acp] + CO2 + Acyl-carrier protein (R04957, EC 2.3.1.179). Catalysed by 3-oxoacyl-[acyl-carrier-protein] synthase II: fabF.
3-Oxooctanoyl-[acp] <=> (3R)-3-Hydroxyoctanoyl-[acyl-carrier protein]. (3R)-3-Hydroxyoctanoyl-[acyl-carrier protein] + NADP+ <=> 3-Oxooctanoyl-[acp] + NADPH + H+ (R04536, EC 1.1.1.100). Catalysed by 3-oxoacyl-[acyl-carrier protein] reductase: fabG, EQG64_05965, EQG64_15920, EQG64_32610.
(3R)-3-Hydroxyoctanoyl-[acyl-carrier protein] <=> trans-Oct-2-enoyl-[acp]. (3R)-3-Hydroxyoctanoyl-[acyl-carrier protein] <=> trans-Oct-2-enoyl-[acp] + H2O (R04537, EC 4.2.1.59). Catalysed by 3-hydroxyacyl-[acyl-carrier-protein] dehydratase: fabZ.
Octanoyl-[acp] + Malonyl-[acyl-carrier protein] <=> 3-Oxodecanoyl-[acp]. Octanoyl-[acp] + Malonyl-[acyl-carrier protein] <=> 3-Oxodecanoyl-[acp] + CO2 + Acyl-carrier protein (R04960, EC 2.3.1.179). Catalysed by 3-oxoacyl-[acyl-carrier-protein] synthase II: fabF.
3-Oxodecanoyl-[acp] <=> (3R)-3-Hydroxydecanoyl-[acyl-carrier protein]. (3R)-3-Hydroxydecanoyl-[acyl-carrier protein] + NADP+ <=> 3-Oxodecanoyl-[acp] + NADPH (R04534, EC 1.1.1.100). Catalysed by 3-oxoacyl-[acyl-carrier protein] reductase: fabG, EQG64_05965, EQG64_15920, EQG64_32610.
(3R)-3-Hydroxydecanoyl-[acyl-carrier protein] <=> trans-Dec-2-enoyl-[acp]. (3R)-3-Hydroxydecanoyl-[acyl-carrier protein] <=> trans-Dec-2-enoyl-[acp] + H2O (R04535, EC 4.2.1.59). Catalysed by 3-hydroxyacyl-[acyl-carrier-protein] dehydratase: fabZ.
Decanoyl-[acp] + Malonyl-[acyl-carrier protein] <=> 3-Oxododecanoyl-[acp]. Decanoyl-[acp] + Malonyl-[acyl-carrier protein] <=> 3-Oxododecanoyl-[acp] + CO2 + Acyl-carrier protein (R04963, EC 2.3.1.179). Catalysed by 3-oxoacyl-[acyl-carrier-protein] synthase II: fabF.
3-Oxododecanoyl-[acp] <=> (3R)-3-Hydroxydodecanoyl-[acyl-carrier protein]. (3R)-3-Hydroxydodecanoyl-[acyl-carrier protein] + NADP+ <=> 3-Oxododecanoyl-[acp] + NADPH + H+ (R04964, EC 1.1.1.100). Catalysed by 3-oxoacyl-[acyl-carrier protein] reductase: fabG, EQG64_05965, EQG64_15920, EQG64_32610.
(3R)-3-Hydroxydodecanoyl-[acyl-carrier protein] <=> trans-Dodec-2-enoyl-[acp]. (3R)-3-Hydroxydodecanoyl-[acyl-carrier protein] <=> trans-Dodec-2-enoyl-[acp] + H2O (R04965, EC 4.2.1.59). Catalysed by 3-hydroxyacyl-[acyl-carrier-protein] dehydratase: fabZ.
Dodecanoyl-[acyl-carrier protein] + Malonyl-[acyl-carrier protein] <=> 3-Oxotetradecanoyl-[acp]. Dodecanoyl-[acyl-carrier protein] + Malonyl-[acyl-carrier protein] <=> 3-Oxotetradecanoyl-[acp] + CO2 + Acyl-carrier protein (R04726, EC 2.3.1.179). Catalysed by 3-oxoacyl-[acyl-carrier-protein] synthase II: fabF.
3-Oxotetradecanoyl-[acp] <=> (3R)-3-Hydroxytetradecanoyl-[acyl-carrier protein]. (3R)-3-Hydroxytetradecanoyl-[acyl-carrier protein] + NADP+ <=> 3-Oxotetradecanoyl-[acp] + NADPH + H+ (R04566, EC 1.1.1.100). Catalysed by 3-oxoacyl-[acyl-carrier protein] reductase: fabG, EQG64_05965, EQG64_15920, EQG64_32610.
(3R)-3-Hydroxytetradecanoyl-[acyl-carrier protein] <=> trans-Tetradec-2-enoyl-[acp]. (3R)-3-Hydroxytetradecanoyl-[acyl-carrier protein] <=> trans-Tetradec-2-enoyl-[acp] + H2O (R04568, EC 4.2.1.59). Catalysed by 3-hydroxyacyl-[acyl-carrier-protein] dehydratase: fabZ.
Tetradecanoyl-[acp] + Malonyl-[acyl-carrier protein] <=> 3-Oxohexadecanoyl-[acp]. Tetradecanoyl-[acp] + Malonyl-[acyl-carrier protein] <=> 3-Oxohexadecanoyl-[acp] + CO2 + Acyl-carrier protein (R04968, EC 2.3.1.179). Catalysed by 3-oxoacyl-[acyl-carrier-protein] synthase II: fabF.
3-Oxohexadecanoyl-[acp] <=> (3R)-3-Hydroxypalmitoyl-[acyl-carrier protein]. (3R)-3-Hydroxypalmitoyl-[acyl-carrier protein] + NADP+ <=> 3-Oxohexadecanoyl-[acp] + NADPH + H+ (R04543, EC 1.1.1.100). Catalysed by 3-oxoacyl-[acyl-carrier protein] reductase: fabG, EQG64_05965, EQG64_15920, EQG64_32610.
(3R)-3-Hydroxypalmitoyl-[acyl-carrier protein] <=> trans-Hexadec-2-enoyl-[acp]. (3R)-3-Hydroxypalmitoyl-[acyl-carrier protein] <=> trans-Hexadec-2-enoyl-[acp] + H2O (R04544, EC 4.2.1.59). Catalysed by 3-hydroxyacyl-[acyl-carrier-protein] dehydratase: fabZ.
3-Oxopropanoate <=> 3-Hydroxypropanoate. 3-Hydroxypropanoate + NADP+ <=> 3-Oxopropanoate + NADPH + H+ (R09289, EC 1.1.1.-). Catalysed by 3-hydroxypropanoate dehydrogenase: EQG64_23380.
3-Hydroxypropionyl-CoA <=> Propenoyl-CoA. 3-Hydroxypropionyl-CoA <=> Propenoyl-CoA + H2O (R03045, EC 4.2.1.17). Catalysed by enoyl-CoA hydratase: EQG64_25405, EQG64_29995; 3-hydroxyacyl-CoA dehydrogenase / enoyl-CoA hydratase / 3-hydroxybutyryl-CoA epimerase: EQG64_31215.
Propanoyl-CoA <=> (S)-Methylmalonyl-CoA. ATP + Propanoyl-CoA + HCO3- <=> ADP + Orthophosphate + (S)-Methylmalonyl-CoA (R01859, EC 6.4.1.3). Catalysed by acetyl-CoA/propionyl-CoA/long-chain acyl-CoA carboxylase, biotin carboxylase, biotin carboxyl carrier protein: EQG64_22765; acyl-CoA carboxylase epsilon subunit: EQG64_22780.
(S)-Methylmalonyl-CoA <=> (R)-Methylmalonyl-CoA. (R)-Methylmalonyl-CoA <=> (S)-Methylmalonyl-CoA (R02765, EC 5.1.99.1). Catalysed by methylmalonyl-CoA/ethylmalonyl-CoA epimerase: mce (EQG64_25115).
Long-chain trans-2-enoyl-[acyl-carrier protein] => Long-chain acyl-[acyl-carrier protein]. Long-chain acyl-[acyl-carrier protein] + NAD+ <=> Long-chain trans-2-enoyl-[acyl-carrier protein] + NADH + H+ (R13261, EC 1.3.1.118). Catalysed by meromycolic acid enoyl-[acyl-carrier protein] reductase: fabI (EQG64_05865).
Very-long-chain trans-2-enoyl-[acyl-carrier protein] => Very-long-chain acyl-[acyl-carrier protein]. Very-long-chain acyl-[acyl-carrier protein] + NAD+ <=> Very-long-chain trans-2-enoyl-[acyl-carrier protein] + NADH + H+ (R13265, EC 1.3.1.118). Catalysed by meromycolic acid enoyl-[acyl-carrier protein] reductase: fabI.
Ultra-long-chain mono-unsaturated trans-2-enoyl-[acyl-carrier protein] <=> Ultra-long-chain mono-unsaturated acyl-[acyl-carrier protein]. Ultra-long-chain mono-unsaturated acyl-[acyl-carrier protein] + NAD+ <=> Ultra-long-chain mono-unsaturated trans-2-enoyl-[acyl-carrier protein] + NADH + H+ (R13269, EC 1.3.1.118). Catalysed by meromycolic acid enoyl-[acyl-carrier protein] reductase: fabI.
Ultra-long-chain di-unsaturated trans-2-enoyl-[acyl-carrier protein] <=> Ultra-long-chain di-unsaturated acyl-[acyl-carrier protein]. Ultra-long-chain di-unsaturated acyl-[acyl-carrier protein] + NAD+ <=> Ultra-long-chain di-unsaturated trans-2-enoyl-[acyl-carrier protein] + NADH + H+ (R13273, EC 1.3.1.118). Catalysed by meromycolic acid enoyl-[acyl-carrier protein] reductase: fabI.
3-Oxo-OPC8-CoA <=> OPC6-CoA. OPC6-CoA + Acetyl-CoA <=> CoA + 3-Oxo-OPC8-CoA (R07891, EC 2.3.1.16). Catalysed by acetyl-CoA acyltransferase: EQG64_06820, EQG64_08550.
3-Oxo-OPC6-CoA <=> OPC4-CoA. OPC4-CoA + Acetyl-CoA <=> CoA + 3-Oxo-OPC6-CoA (R07895, EC 2.3.1.16). Catalysed by acetyl-CoA acyltransferase: EQG64_06820, EQG64_08550.
3-Oxo-OPC4-CoA <=> (+)-7-Isojasmonic acid CoA. (+)-7-Isojasmonic acid CoA + Acetyl-CoA <=> CoA + 3-Oxo-OPC4-CoA (R07899, EC 2.3.1.16). Catalysed by acetyl-CoA acyltransferase: EQG64_06820, EQG64_08550.
2-Oxoglutarate + Acetyl-CoA <=> (R)-2-Hydroxybutane-1,2,4-tricarboxylate. Acetyl-CoA + H2O + 2-Oxoglutarate <=> (R)-2-Hydroxybutane-1,2,4-tricarboxylate + CoA (R00271, EC 2.3.3.14). Catalysed by homocitrate synthase NifV: EQG64_16275.
(2S)-Ethylmalonyl-CoA <=> (2R)-Ethylmalonyl-CoA (R09979, EC 5.1.99.1). Catalysed by methylmalonyl-CoA/ethylmalonyl-CoA epimerase: mce.
(2R)-Ethylmalonyl-CoA <=> (2S)-Methylsuccinyl-CoA (R09292, EC 5.4.99.63). Catalysed by ethylmalonyl-CoA mutase: EQG64_30320.
2-Oxoglutarate <=> L-Glutamate. L-Glutamate + NADP+ + H2O <=> 2-Oxoglutarate + Ammonia + NADPH + H+ (R00248, EC 1.4.1.13, 1.4.1.3, 1.4.1.4). Catalysed by glutamate dehydrogenase (NAD(P)+): EQG64_16305; glutamate dehydrogenase (NADP+): EQG64_22845; glutamate synthase (NADPH) large chain: gltB (EQG64_06870).
L-Glutamate <=> L-threo-3-Methylaspartate. L-threo-3-Methylaspartate <=> L-Glutamate (R00262, EC 5.4.99.1). Catalysed by methylaspartate mutase sigma subunit: EQG64_20625.
D-Erythrose 4-phosphate + Glycerone phosphate <=> Sedoheptulose 1,7-bisphosphate. Sedoheptulose 1,7-bisphosphate <=> Glycerone phosphate + D-Erythrose 4-phosphate (R01829, EC 4.1.2.13). Catalysed by fructose-bisphosphate aldolase, class II: fbaA.
5'-Methylthioadenosine <=> S-Methyl-5-thio-D-ribose 1-phosphate. 5'-Methylthioadenosine + Orthophosphate <=> Adenine + S-Methyl-5-thio-D-ribose 1-phosphate (R01402, EC 2.4.2.28). Catalysed by 5'-methylthioadenosine phosphorylase: EQG64_13510; purine-nucleoside/S-methyl-5'-thioadenosine phosphorylase / adenosine deaminase: EQG64_07170.
Uroporphyrinogen III <=> Precorrin 2. 2 S-Adenosyl-L-methionine + Uroporphyrinogen III <=> 2 S-Adenosyl-L-homocysteine + Precorrin 2 (R03194, EC 2.1.1.107). Catalysed by uroporphyrinogen III methyltransferase / synthase: EQG64_14410.
Cobyrinate <=> Cob(II)yrinate a,c diamide. Cobyrinate + 2 L-Glutamine + 2 ATP + 2 H2O <=> Cob(II)yrinate a,c diamide + 2 L-Glutamate + 2 ADP + 2 Orthophosphate (R05815, EC 6.3.5.11). Catalysed by cobyrinic acid a,c-diamide synthase: EQG64_06070.
Geranylgeranyl diphosphate <=> Prephytoene diphosphate. 2 Geranylgeranyl diphosphate <=> Diphosphate + Prephytoene diphosphate (R02065, EC 2.5.1.32). Catalysed by 15-cis-phytoene synthase: hpnD (EQG64_31365).
Prephytoene diphosphate <=> 15-cis-Phytoene. Prephytoene diphosphate <=> Diphosphate + 15-cis-Phytoene (R04218, EC 2.5.1.32). Catalysed by 15-cis-phytoene synthase: hpnD.
trans-Anhydromevalonate 5-phosphate <=> Isopentenyl phosphate. trans-Anhydromevalonate 5-phosphate <=> Isopentenyl phosphate + CO2 (R12895, EC 4.1.1.126). Catalysed by flavin prenyltransferase: EQG64_14180.
Chorismate <=> 2-Amino-2-deoxyisochorismate. 2-Amino-2-deoxyisochorismate + L-Glutamate <=> Chorismate + L-Glutamine (R08956, EC 2.6.1.86). Catalysed by 2-amino-4-deoxychorismate synthase: EQG64_07380, EQG64_16155.
2-Amino-2-deoxyisochorismate <=> (5S,6S)-6-Amino-5-hydroxycyclohexa-1,3-diene-1-carboxylate. 2-Amino-2-deoxyisochorismate + H2O <=> (5S,6S)-6-Amino-5-hydroxycyclohexa-1,3-diene-1-carboxylate + Pyruvate (R11463, EC 3.3.2.15). Catalysed by trans-2,3-dihydro-3-hydroxyanthranilic acid synthase: EQG64_08385, EQG64_16160.
CTP + D-Ribitol 5-phosphate <=> CDP-ribitol. CTP + D-Ribitol 5-phosphate <=> Diphosphate + CDP-ribitol (R02921, EC 2.7.7.40). Catalysed by ribitol-5-phosphate 2-dehydrogenase (NADP+) / D-ribitol-5-phosphate cytidylyltransferase: EQG64_09805.
L-2-Aminoadipate <=> 2-Oxoadipate. L-2-Aminoadipate + 2-Oxoglutarate <=> 2-Oxoadipate + L-Glutamate (R01939, EC 2.6.1.39). Catalysed by 2-aminoadipate transaminase: EQG64_08990.
Hydrogenobyrinate <=> Hydrogenobyrinate a,c diamide. Hydrogenobyrinate + 2 L-Glutamine + 2 ATP + 2 H2O <=> Hydrogenobyrinate a,c diamide + 2 Orthophosphate + 2 L-Glutamate + 2 ADP (R05224, EC 6.3.5.9). Catalysed by cobyrinic acid a,c-diamide synthase: EQG64_06070.
2-Phosphoglycolate <=> Glycolate. 2-Phosphoglycolate + H2O <=> Glycolate + Orthophosphate (R01334, EC 3.1.3.18). Catalysed by phosphoglycolate phosphatase: EQG64_11490, EQG64_19800.
Glycolate + Oxygen <=> Glyoxylate + Hydrogen peroxide (R00475, EC 1.1.3.15). Catalysed by glycolate dehydrogenase FAD-linked subunit: EQG64_11715.
Glyoxylate + L-Glutamate <=> 2-Oxoglutarate + Glycine. Glycine + 2-Oxoglutarate <=> Glyoxylate + L-Glutamate (R00372, EC 2.6.1.-). Catalysed by 2-aminoadipate transaminase: EQG64_08990.
